Microcystis_aeruginosa_SPC_777_net_KBase_model (jackmeersman/ComputationalBiologyResearch): Glycerophospholipid metabolism
Organism: Microcystis aeruginosa
7 reactions and 6 genes.
The model file names no subsystems; reactions are grouped by the subsystem or pathway that their identifiers have in BiGG, VMH, KEGG or MetaCyc, so a group may be only a fragment of its pathway.

1. sn-Glycero-3-phosphocholine glycerophosphohydrolase, EC 3.1.4.2, 3.1.4.46
   H2O + Glycerophosphocholine -> H+ + Glycerol-3-phosphate + Choline  (cytosol_0)
   Genes: kb|g.32213.CDS.4719

2. sn-Glycerol-3-phosphate:NADP+ 2-oxidoreductase, EC 1.1.1.94
   NADP + Glycerol-3-phosphate <-> NADPH + H+ + Glycerone-phosphate  (cytosol_0)
   Genes: ((kb|g.32213.CDS.4711)) or ((kb|g.32213.CDS.4711))

3. sn-Glycerol-3-phosphate:NAD+ 2-oxidoreductase, EC 1.1.1.8, 1.1.1.94
   NAD + Glycerol-3-phosphate <-> NADH + H+ + Glycerone-phosphate  (cytosol_0)
   Genes: ((kb|g.32213.CDS.4711)) or ((kb|g.32213.CDS.4711))

4. Phosphatidylcholine:sterol O-acyltransferase, EC 2.3.1.43
   Sterol + Lecithin <-> 2-Lysolecithin + Steryl ester  (cytosol_0)
   Genes: kb|g.32213.CDS.4679

5. CTP:ethanolamine-phosphate cytidylyltransferase, EC 2.7.7.14
   CTP + Phosphoethanolamine <-> PPi + CDPethanolamine  (cytosol_0)
   Genes: kb|g.32213.CDS.3489 or kb|g.32213.CDS.504

6. sn-Glycero-3-phosphoethanolamine glycerophosphohydrolase, EC 3.1.4.2, 3.1.4.46
   H2O + Glycerophosphoethanolamine -> H+ + Glycerol-3-phosphate + Aminoethanol  (cytosol_0)
   Genes: kb|g.32213.CDS.4719

7. ethanolamine ammonia lyase acetaldehyde forming, EC 4.3.1.7
   Aminoethanol -> NH3 + Acetaldehyde  (cytosol_0)
   Genes: kb|g.32213.CDS.1636

Genes: kb|g.32213.CDS.1636, kb|g.32213.CDS.4711, kb|g.32213.CDS.4719, kb|g.32213.CDS.4679, kb|g.32213.CDS.3489, kb|g.32213.CDS.504